# Cardiolipin Biosynthesis CL(i-13:0/17:0/18:2(9Z,11Z)/i-19:0) (SMP0302888)

Organism: Mus musculus
Category: Metabolite Pathway / Metabolic

## Summary
Cardiolipin (CL) is an important component of the inner mitochondrial membrane where it constitutes about 20% of the total lipid composition. It is essential for the optimal function of numerous enzymes that are involved in mitochondrial energy metabolism (Wikipedia). Cardiolipin biosynthesis occurs mainly in the mitochondria, but there also exists an alternative synthesis route for CDP-diacylglycerol that takes place in the endoplasmic reticulum. This second route may supplement this pathway. All membrane-localized enzymes are coloured dark green in the image. First, dihydroxyacetone phosphate (or glycerone phosphate) from glycolysis is used by the cytosolic enzyme glycerol-3-phosphate dehydrogenase [NAD(+)] to synthesize sn-glycerol 3-phosphate. Second, the mitochondrial outer membrane enzyme glycerol-3-phosphate acyltransferase esterifies an acyl-group to the sn-1 position of sn-glycerol 3-phosphate to form 1-acyl-sn-glycerol 3-phosphate (lysophosphatidic acid or LPA). Third, the enzyme 1-acyl-sn-glycerol-3-phosphate acyltransferase converts LPA into phosphatidic acid (PA or 1,2-diacyl-sn-glycerol 3-phosphate) by esterifying an acyl-group to the sn-2 position of the glycerol backbone. PA is then transferred to the inner mitochondrial membrane to continue cardiolipin synthesis. Fourth, magnesium-dependent phosphatidate cytidylyltransferase catalyzes the conversion of PA into CDP-diacylglycerol. Fifth, CDP-diacylglycerol--glycerol-3-phosphate 3-phosphatidyltransferase synthesizes phosphatidylglycerophosphate (PGP). Sixth, phosphatidylglycerophosphatase and protein-tyrosine phosphatase dephosphorylates PGP to form phosphatidylglycerol (PG). Last, cardiolipin synthase catalyzes the synthesis of cardiolipin by transferring a phosphatidyl group from a second CDP-diacylglycerol to PG. It requires a divalent metal cation cofactor.

## Reactions among these elements
1. Dihydroxyacetone phosphate + NADH => Glycerol 3-phosphate + NAD; enzyme: Glycerol-3-phosphate dehydrogenase [NAD(+)], cytoplasmic (Gpd1)
2. Isotridecanoyl-CoA + Glycerol 3-phosphate => Coenzyme A + LysoPA(i-13:0/0:0); enzyme: Glycerol-3-phosphate acyltransferase

## Proteins
Glycerol-3-phosphate dehydrogenase [NAD(+)], cytoplasmic (Gpd1, P13707); Glycerol-3-phosphate dehydrogenase [NAD(+)], cytoplasmic (Gpd1, Q5DTS5); 1-Acyl-sn-glycerol-3-phosphate acyltransferase epsilon (Agpat5, Q9D1E8); 1-acyl-sn-glycerol-3-phosphate acyltransferase epsilon (Agpat5, Q8CGN6); Phosphatidate cytidylyltransferase 2 (Cds2, Q99L43); Phosphatidate cytidylyltransferase 2 (Cds2, Q6NSU1); CDP-diacylglycerol--glycerol-3-phosphate 3-phosphatidyltransferase, mitochondrial (Pgs1, Q8BHF7); CDP-diacylglycerol--glycerol-3-phosphate 3-phosphatidyltransferase, mitochondrial (Pgs1, Q8R4R7); Phosphatidylglycerophosphatase and protein-tyrosine phosphatase 1 (Ptpmt1, Q66GT5); Phosphatidylglycerophosphatase and protein-tyrosine phosphatase 1 (Ptpmt1, Q9D622); Glycerol-3-phosphate acyltransferase; Cardiolipin synthase

## Genes in the diagram
Gpam, Crls1

## Metabolites
CDP-DG(18:2(9Z,11Z)/i-19:0); Coenzyme A; Cytidine monophosphate; Cytidine triphosphate; Dihydroxyacetone phosphate; Glycerol 3-phosphate; Heptadecanoyl-CoA; Hydrogen Ion; Isotridecanoyl-CoA; LysoPA(i-13:0/0:0); NAD; NADH; PG(16:0/16:0); Phosphate; Pyrophosphate; Water

## References
PMID 3027100, PMID 3755721, PMID 3015943, PMID 1721057, PMID 16682971, PMID 16141072